Cysteine and methionine metabolism in Lactobacillus gasseri
Subsystem of Lactobacillus gasseri JV-V03 (Tjmoutinho/Lactobacillus), a genome-scale metabolic model of Lactobacillus gasseri. It holds 4 reactions and 6 genes.
The model file names no subsystems; reactions are grouped by the subsystem or pathway that their identifiers have in BiGG, VMH, KEGG or MetaCyc, so a group may be only a fragment of its pathway.

reaction | equation | compartment | EC | gene rule | PMID
Methylthioadenosine methylthioribohydrolase | H2O + 5-Methylthioadenosine <=> Adenine + 5-Methylthio-D-ribose | cytosol | 3.2.2.16, 3.2.2.9 | 525326_._3_._peg_._426 and 525326_._3_._peg_._426 | -
S-Adenosyl-L-homocysteine homocysteinylribohydrolase | H2O + S-Adenosyl-homocysteine <=> Adenine + S-Ribosylhomocysteine | cytosol | 3.2.2.9 | 525326_._3_._peg_._426 and 525326_._3_._peg_._426 | -
ATP:L-methionine S-adenosyltransferase | H2O + ATP + L-Methionine => Phosphate + PPi + S-Adenosyl-L-methionine + H+ | cytosol | 2.5.1.6 | 525326_._3_._peg_._36 | -
3-Mercaptolactate:NAD+ oxidoreductase | NAD + 3-Mercaptolactate <=> NADH + H+ + Mercaptopyruvate | cytosol | 1.1.1.27 | 525326_._3_._peg_._1340 or 525326_._3_._peg_._1642 or 525326_._3_._peg_._49 or 525326_._3_._peg_._824 | -